Propanoate metabolism in Salmonella enterica subsp enterica serovar Newport str CVM 35202
Subsystem of AGORA2 Salmonella enterica subsp enterica serovar Newport str CVM 35202, a genome-scale metabolic model of Salmonella enterica subsp enterica serovar Newport str CVM 35202, version 2.01. It holds 16 reactions and 37 genes.

- (S)-propane-1,2-diol -> H2O + Propanal in the cytosol. S Propane 1 2 diol dehydratase (EC 4.2.1.28), encoded by (WP_001256896.1 or SEEN202_RS40465) or (SEEN202_RS40455 or WP_001090606.1) or (WP_000405052.1 or SEEN202_RS40460). MetaNetX MNXR7633.
- 2-Hydroxybutyrate + NAD+ <-> 2-Oxobutanoate + H+ + NADH in the cytosol. 2-Hydroxybutyrate:NAD+ Oxidoreductase (EC 1.1.1.27), encoded by SEEN202_RS43070. Rhea 36374; KEGG R01000; MetaNetX MNXR94796.
- 2-Oxobutanoate + CoA -> Formate + Propanoyl-CoA in the cytosol. 2-Oxobutanoate formate lyase (EC 2.3.1.54), encoded by (SEEN202_RS41355 or SEEN202_RS26215 or SEEN202_RS48245 or SEEN202_RS33185) or SEEN202_RS33185. MetaNetX MNXR3938.
- H2O + Oxaloacetate + Propanoyl-CoA -> 2-methylcitrate(3-) + CoA + H+ in the cytosol. 2-Methylcitrate Synthase (EC 2.3.3.5), encoded by (SEEN202_RS46290 or WP_000132744.1) or SEEN202_RS44865. Rhea 23783; KEGG R00931; MetaNetX MNXR101417.
- 2-methylcitrate(3-) -> (Z)-but-2-ene-1,2,3-tricarboxylate + H2O in the cytosol. 2-methylcitrate dehydratase (EC 4.2.1.79), encoded by WP_000107080.1 or SEEN202_RS46295. MetaNetX MNXR33677.
- (Z)-but-2-ene-1,2,3-tricarboxylate + H2O -> (2S,3R)-3-hydroxybutane-1,2,3-tricarboxylate in the cytosol. 2-methylisocitrate dehydratase (EC 4.2.1.99), no gene assigned.
- (2S,3R)-3-hydroxybutane-1,2,3-tricarboxylate <-> Pyruvate + Succinate in the cytosol. methylisocitrate lyase (EC 4.1.3.30), encoded by WP_000052225.1 or SEEN202_RS46285. MetaNetX MNXR3442.
- Malonyl-CoA + Pyruvate <-> Acetyl-CoA + Oxaloacetate in the cytosol. Malonyl CoA pyruvate carboxytransferase, encoded by SEEN202_RS37525. MetaNetX MNXR14578.
- (S)-methylmalonyl-CoA(5-) + Pyruvate <-> Oxaloacetate + Propanoyl-CoA in the cytosol. S 2 Methyl 3 oxopropanoyl CoA pyruvate carboxyltransferase, encoded by SEEN202_RS37525. MetaNetX MNXR84576.
- phosphate + Propanoyl-CoA -> CoA + Propanoyl phosphate in the cytosol. Phosphate acetyltransferase (EC 2.3.1.8), encoded by WP_000582924.1 or WP_000086692.1 or SEEN202_RS39070. MetaNetX MNXR4501.
- ADP + Propanoyl phosphate <-> ATP + Propionate in the cytosol. Propionate kinase (EC 2.7.2.1), encoded by (SEEN202_RS39075 or WP_000095689.1 or WP_000120657.1 or SEEN202_RS33190) or SEEN202_RS33190 or SEEN202_RS40380 or SEEN202_RS33190. MetaNetX MNXR4375.
- ATP + CoA + Propionate -> ADP + phosphate + Propanoyl-CoA in the cytosol. Acetate Coenzyme A Ligase (ADP-Forming) (EC 6.2.1.13), encoded by (SEEN202_RS46300 or WP_000010224.1) and (SEEN202_RS36725 or WP_000083877.1). MetaNetX MNXR95221.
- ATP + CoA + Propionate -> AMP + Propanoyl-CoA + Diphosphate in the cytosol. Acetyl Coenzyme A Synthase (Propionate) (EC 6.2.1.17), encoded by SEEN202_RS46300 or WP_000010224.1. MetaNetX MNXR95222.
- 3-hydroxypropionate + NAD+ <-> H+ + 3-oxopropanoate + NADH in the cytosol. 3-Hydroxypropionate Dehydrogenase (EC 1.1.1.59), encoded by SEEN202_RS31280. MetaNetX MNXR161.
- CoA + 3-oxopropanoate + NADP+ <-> H+ + Malonyl-CoA + NADPH in the cytosol. 3-Oxopropanoate:NADP+ oxidoreductase (decarboxylating, CoA-acetylating), encoded by WP_001289138.1 or SEEN202_RS45175 or WP_000799940.1. MetaNetX MNXR8994.
- Acetoacetate + ATP + CoA -> Acetoacetyl-CoA + AMP + Diphosphate in the cytosol. Acetoacetyl Coenzyme A:Acetate Coa-Transferase (EC 6.2.1.16), encoded by (WP_001532413.1 or SEEN202_RS34570) and unknown gene. Rhea 16120; KEGG R01357; MetaNetX MNXR95136.